Phospholipid Biosynthesis CL(10:0/18:1(9Z)/10:0/18:1(9Z)) (SMP0560923)

Organism: Acinetobacter haemolyticus NIPH 261
Category: Metabolite Pathway / Metabolic
Propagated by homology from SMP0001771

Description
Phospholipids are membrane components in E. coli. The major phospholipids of E. coli are phosphatidylethanolamine, phosphatidylglycerol, and cardiolipin. All phospholipids contain sn-glycerol-3-phosphate esterified with fatty acids at the sn-1 and sn-2 positions. The reaction starts from a glycerone phosphate (dihydroxyacetone phosphate) produced in glycolysis. The glycerone phosphate is transformed into an sn-glycerol 3-phosphate (glycerol 3 phosphate) by NADPH-driven glycerol-3-phosphate dehydrogenase. sn-Glycerol 3-phosphate is transformed to a 1-acyl-sn-glycerol 3-phosphate (lysophosphatidic acid). This can be achieved by an sn-glycerol-3-phosphate acyltransferase that interacts either with a long-chain acyl-CoA or with an acyl-[acp]. The 1-acyl-sn-glycerol 3-phosphate is transformed into a 1,2-diacyl-sn-glycerol 3-phosphate (phosphatidic acid) through a 1-acylglycerol-3-phosphate O-acyltransferase. This compound is then converted into a CPD-diacylglycerol through a CTP phosphatidate cytididyltransferase. CPD-diacylglycerol can be transformed either into an L-1-phosphatidylserine or an L-1-phosphatidylglycerol-phosphate through a phosphatidylserine synthase or a phosphatidylglycerophosphate synthase, respectively. The L-1-phosphatidylserine transforms into L-1-phosphatidylethanolamine through a phosphatidylserine decarboxylase. On the other hand, L-1-phosphatidylglycerol-phosphate gets transformed into an L-1-phosphatidyl-glycerol through a phosphatidylglycerophosphatase. These 2 products combine to produce a cardiolipin and an ethanolamine. The L-1 phosphatidyl-glycerol can also interact with cardiolipin synthase resulting in a glycerol and a cardiolipin.